BiGGr 562_19635: Pyruvate metabolism
Organism: Escherichia coli (genome 562.19635)
9 reactions and 23 genes.
The model file names no subsystems; reactions are grouped by the subsystem or pathway that their identifiers have in BiGG, VMH, KEGG or MetaCyc, so a group may be only a fragment of its pathway.

- acetate + ATP(4-) <-> acetyl phosphate(2-) + ADP(3-) in the cytosol. acetate kinase (EC 2.7.2.1, 2.7.2.15), encoded by OHNHADJM_02323 or OHNHADJM_01824 or OHNHADJM_03236.
- acetyl-CoA(4-) + hydrogenphosphate <-> acetyl phosphate(2-) + coenzyme A(4-) in the cytosol. phosphotransacetylase (EC 2.3.1.8), encoded by OHNHADJM_02324 or OHNHADJM_02458.
- acetaldehyde + coenzyme A(4-) + NAD(1-) <-> acetyl-CoA(4-) + hydron + NADH(2-) in the cytosol. acetaldehyde dehydrogenase (acetylating) (EC 1.2.1.10), encoded by OHNHADJM_01215.
- ethanol + NAD(1-) <-> acetaldehyde + hydron + NADH(2-) in the cytosol. alcohol dehydrogenase (ethanol) (EC 1.1.1.1, 1.1.1.71), encoded by OHNHADJM_01215 or OHNHADJM_01506.
- hydron + oxaloacetate(2-) -> carbon dioxide + pyruvate in the cytosol. oxaloacetate decarboxylase (EC 1.1.1.38, 1.1.1.40, 4.1.1.3), encoded by OHNHADJM_01825.
- coenzyme A(4-) + pyruvate -> acetyl-CoA(4-) + formate in the cytosol. pyruvate formate lyase (EC 2.3.1.54), encoded by (OHNHADJM_00888 and OHNHADJM_00889) or (OHNHADJM_00888 and OHNHADJM_03235) or (OHNHADJM_04098 and OHNHADJM_04099) or (OHNHADJM_00888 and OHNHADJM_00889 and OHNHADJM_02615).
- formate + hydron -> carbon dioxide + dihydrogen in the cytosol. Formate-hydrogen lyase, encoded by OHNHADJM_04212 and OHNHADJM_02727 and OHNHADJM_02728 and OHNHADJM_02729 and OHNHADJM_02725 and OHNHADJM_02726 and OHNHADJM_02724. Closed in the default model.
- (R)-lactate + NAD(1-) <-> hydron + NADH(2-) + pyruvate in the cytosol. D-lactate dehydrogenase (EC 1.1.1.28), encoded by OHNHADJM_01437.
- acetate + ATP(4-) + coenzyme A(4-) -> acetyl-CoA(4-) + adenosine 5'-monophosphate(2-) + diphosphate(3-) in the cytosol. acetyl-CoA synthetase (EC 6.2.1.1), encoded by OHNHADJM_04196.

Genes: OHNHADJM_01215, OHNHADJM_04196, OHNHADJM_00888, OHNHADJM_00889, OHNHADJM_03235, OHNHADJM_04098, OHNHADJM_04099, OHNHADJM_02615, OHNHADJM_02324, OHNHADJM_02458, OHNHADJM_02323, OHNHADJM_01824, OHNHADJM_03236, OHNHADJM_01506, OHNHADJM_01825, OHNHADJM_04212, OHNHADJM_02727, OHNHADJM_02728, OHNHADJM_02729, OHNHADJM_02725, OHNHADJM_02726, OHNHADJM_02724, OHNHADJM_01437